Nicotinate and nicotinamide metabolism - Sphingobium sp. JS3065
KEGG pathway spjs00760
Organism: Sphingobium sp. JS3065 (Prokaryotes > Bacteria > Alphaproteobacteria > Sphingobium)
Genes are placed on KEGG's reference pathway by orthology. The organism may not use every step.
Only part of this genome's gene assignments is listed here.
Class: Metabolism > Metabolism of cofactors and vitamins

[NAD biosynthesis, aspartate => quinolinate => NAD (module M00115, partly present)]
1. L-Aspartate => Iminoaspartate. L-Aspartate + Oxygen <=> Iminoaspartate + Hydrogen peroxide (R00481, EC 1.4.3.16). Catalysed by L-aspartate oxidase: nadB (NUH86_16995).
2. Iminoaspartate => Quinolinate. Quinolinate + 2 H2O + Orthophosphate <=> Iminoaspartate + Glycerone phosphate (R04292, EC 2.5.1.72). Catalysed by quinolinate synthase: nadA (NUH86_11570).
3. Quinolinate => Nicotinate D-ribonucleotide. Nicotinate D-ribonucleotide + Diphosphate + CO2 <=> Quinolinate + 5-Phospho-alpha-D-ribose 1-diphosphate (R03348, EC 2.4.2.19). Catalysed by nicotinate-nucleotide pyrophosphorylase (carboxylating): nadC (NUH86_11560).
4. Nicotinate D-ribonucleotide <=> Deamino-NAD+. Reaction R03005.
5. Deamino-NAD+ => NAD+. Reaction R00189 or R00257.

[Further reactions]
* Nicotinate D-ribonucleotide => Nicotinate D-ribonucleoside. Nicotinate D-ribonucleotide + H2O <=> Nicotinate D-ribonucleoside + Orthophosphate (R03346, EC 3.1.3.5). Catalysed by 5'/3'-nucleotidase: surE (NUH86_09885).
* Deamino-NAD+ => Nicotinate D-ribonucleotide. Deamino-NAD+ + H2O <=> AMP + Nicotinate D-ribonucleotide (R03004, EC 3.6.1.22, 3.6.1.9). Catalysed by NAD+ diphosphatase: nudC (NUH86_13320); nucleoside triphosphate diphosphatase: mazG (NUH86_06120).
* NAD+ => Nicotinamide D-ribonucleotide. NAD+ + H2O <=> AMP + Nicotinamide D-ribonucleotide (R00103, EC 3.6.1.22, 3.6.1.9). Catalysed by NAD+ diphosphatase: nudC; nucleoside triphosphate diphosphatase: mazG.
* Nicotinamide D-ribonucleotide => Nicotinamide-beta-riboside. Nicotinamide D-ribonucleotide + H2O <=> Nicotinamide-beta-riboside + Orthophosphate (R02323, EC 3.1.3.5). Catalysed by 5'/3'-nucleotidase: surE.
